De Novo Triacylglycerol Biosynthesis TG(22:0/a-13:0/i-20:0) (SMP0102614, PW103654)

Organism: Mus musculus
Category: Metabolic

Summary:
A triglyceride (TG, triacylglycerol, TAG, or triacylglyceride) is an ester derived from glycerol and three fatty acids. Triglycerides are the main constituents of body fat in humans and other animals, as well as vegetable fat. They are also present in the blood to enable the bidirectional transference of adipose fat and blood glucose from the liver, and are a major component of human skin oils (Wikipedia). De novo biosynthesis of triglycerides is also known as the phosphatidic acid pathway, and it is mainly associated with the liver and adipose tissue. All membrane-localized enzymes are coloured dark green in the image. First, dihydroxyacetone phosphate (or glycerone phosphate) from glycolysis is used by the cytosolic enzyme glycerol-3-phosphate dehydrogenase [NAD(+)] to synthesize sn-glycerol 3-phosphate. Second, the mitochondrial outer membrane enzyme glycerol-3-phosphate acyltransferase esterifies an acyl-group to the sn-1 position of sn-glycerol 3-phosphate to form 1-acyl-sn-glycerol 3-phosphate (lysophosphatidic acid or LPA). The next three steps are localized to the endoplasmic reticulum membrane. The enzyme 1-acyl-sn-glycerol-3-phosphate acyltransferase converts LPA into phosphatidic acid (1,2-diacyl-sn-glycerol 3-phosphate) by esterifying an acyl-group to the sn-2 position of the glycerol backbone. Next, magnesium-dependent phosphatidate phosphatase catalyzes the conversion of phosphatidic acid into diacylglycerol. Last, the enzyme diacylglycerol O-acyltransferase synthesizes triacylglycerol from diacylglycerol and a fatty acyl-CoA.

Proteins:
Diacylglycerol O-acyltransferase 1 (Dgat1, Q9Z2A7); Glycerol-3-phosphate acyltransferase 1, mitochondrial (Gpam, Q61586); Phosphatidate phosphatase LPIN1 (Lpin1, Q91ZP3); 1-acyl-sn-glycerol-3-phosphate acyltransferase beta (Agpat2, Q8K3K7); Glycerol-3-phosphate dehydrogenase [NAD(+)], cytoplasmic (Gpd1, P13707)

Metabolites:
Anteisotridecanoyl-CoA; Coenzyme A; DG(22:0/a-13:0/0:0); Dihydroxyacetone phosphate; Docosanoyl-CoA; Glycerol 3-phosphate; Hydrogen Ion; Isoeicosanoyl-CoA; LPA(22:0/0:0); NAD; NADH; PA(22:0/a-13:0); Phosphate; TG(22:0/a-13:0/i-20:0); Water

Steps:
1. NADH + Dihydroxyacetone phosphate + Hydrogen Ion => NAD + Glycerol 3-phosphate; catalysed by Glycerol-3-phosphate dehydrogenase [NAD(+)], cytoplasmic (Gpd1)
2. Docosanoyl-CoA + Glycerol 3-phosphate => Coenzyme A + LPA(22:0/0:0); catalysed by Glycerol-3-phosphate acyltransferase 1, mitochondrial (Gpam)
3. Transport: LPA(22:0/0:0) [Mitochondrial Outer Membrane] => LPA(22:0/0:0) [Endoplasmic Reticulum Membrane]
4. Anteisotridecanoyl-CoA + LPA(22:0/0:0) => Coenzyme A + PA(22:0/a-13:0); catalysed by 1-acyl-sn-glycerol-3-phosphate acyltransferase beta (Agpat2)
5. PA(22:0/a-13:0) + Water => Phosphate + DG(22:0/a-13:0/0:0); catalysed by Phosphatidate phosphatase LPIN1 (Lpin1)
6. Isoeicosanoyl-CoA + DG(22:0/a-13:0/0:0) => Coenzyme A + TG(22:0/a-13:0/i-20:0); catalysed by Diacylglycerol O-acyltransferase 1 (Dgat1)

Linked pathways:
Glycolysis via Dihydroxyacetone phosphate